One subsystem of Path2Models BMID000000140556, a genome-scale metabolic model of Thermus thermophilus (strain HB27 / ATCC BAA-163 / DSM 7039): 5 reactions and 4 genes.
The model assigns no subsystems; reactions are grouped by the KEGG pathway of their KEGG reaction, so a group may be only a fragment of its pathway. Arrows are two-way because the pipeline did not curate directions.

- glycerone phosphate <-> D-glyceraldehyde 3-phosphate in the intracellular. D-glyceraldehyde-3-phosphate aldose-ketose-isomerase (EC 5.3.1.1), encoded by TTC0581 or MetaCyc_GCAT_594_MONOMER. KEGG R01015.
- H2O + 1D-myo-inositol 4-phosphate(2-) <-> myo-inositol + phosphate in the intracellular. 1D-myo-Inositol 4-phosphate phosphohydrolase (EC 3.1.3.25), encoded by TTC1928 or MetaCyc_GCAT_1972_MONOMER. KEGG R01186.
- H2O + 1D-myo-inositol 3-phosphate(2-) <-> myo-inositol + phosphate in the intracellular. 1D-myo-Inositol 3-phosphate phosphohydrolase (EC 3.1.3.25), encoded by TTC1928 or MetaCyc_GCAT_1972_MONOMER. KEGG R01187.
- H2O + 1D-myo-inositol 1-phosphate(2-) <-> myo-inositol + phosphate in the intracellular. 1D-myo-Inositol 1-phosphate phosphohydrolase (EC 3.1.3.25), encoded by TTC1928. KEGG R01185.
- beta-D-glucose 6-phosphate(2-) <-> 1D-myo-inositol 3-phosphate(2-) in the intracellular. 1D-myo-inositol-3-phosphate lyase (isomerizing) (EC 5.5.1.4), no gene assigned. KEGG R07324.

Subsystem: Inositol phosphate metabolism